One subsystem of P. pastoris model iMT1026 v3 (edkerk/pcSecYeastSpecies), a genome-scale metabolic model of Komagataella phaffii GS115: 61 reactions and 68 genes.

1. L-phenylalanine:pyruvate aminotransferase, EC 2.6.1.58
   Pyruvate + L-Phenylalanine ⇌ L-Alanine + Phenylpyruvate  (cytoplasm)
   Genes: PAS_chr4_0147 or PAS_chr1-1_0200 or PAS_chr1-4_0608 or PAS_chr2-1_0684 or PAS_chr4_0974

2. L-tyrosine:pyruvate aminotransferase, EC 2.6.1.58
   Pyruvate + L-Tyrosine ⇌ L-Alanine + 3-(4-Hydroxyphenyl)pyruvate  (cytoplasm)
   Genes: PAS_chr4_0147 or PAS_chr1-1_0200 or PAS_chr1-4_0608 or PAS_chr2-1_0684 or PAS_chr4_0974

3. phenylalanine transaminase, EC 2.6.1.1
   2-Oxoglutarate + L-Phenylalanine ⇌ L-Glutamate + Phenylpyruvate  (cytoplasm)
   Genes: PAS_chr1-4_0608 or PAS_chr4_0147

4. histidinol-phosphate transaminase, EC 2.6.1.9
   L-Glutamate + 3-(Imidazol-4-yl)-2-oxopropyl phosphate → 2-Oxoglutarate + L-Histidinol phosphate  (cytoplasm)
   Genes: PAS_chr2-1_0684

5. alpha-ketoglutarate/malate transporter into peroxisomes
   2-Oxoglutarate [cytoplasm] + L-Malate [peroxisome] ⇌ L-Malate [cytoplasm] + 2-Oxoglutarate [peroxisome]

6. Tetrahydrofolate:L-glutamate gamma-ligase (ADP-forming), EC 6.3.2.17
   L-Glutamate + ATP + Tetrahydrofolate ⇌ H+ + Phosphate + ADP + Tetrahydrofolyl-[Glu](2)  (cytoplasm)
   Genes: PAS_chr1-4_0009 or PAS_chr4_0196

7. 2-deoxy-D-arabino-heptulosonate 7-phosphate synthetase, mitochondrial, EC 4.1.2.15
   H2O + Phosphoenolpyruvate + D-Erythrose 4-phosphate → Phosphate + 2-Dehydro-3-deoxy-D-arabino-heptonate 7-phosphate  (mitochondrion)

8. diamine transaminase, EC 2.6.1.29
   Acetyl-CoA + Spermine → H+ + CoA + N1-Acetylspermine  (cytoplasm)

9. prephenate dehydrogenase, EC 1.3.1.12
   NAD+ + Prephenate → CO2 + NADH + 3-(4-Hydroxyphenyl)pyruvate  (cytoplasm)

10. Spermidine acetyltransferase, EC 2.3.1.57
   Acetyl-CoA + Spermidine → H+ + CoA + N1-Acetylspermidine  (cytoplasm)

11. adenosine transport in via proton symport
   H+ [extracellular] + Adenosine [extracellular] → H+ [cytoplasm] + Adenosine [cytoplasm]
   Genes: PAS_chr2-1_0257

12. O-acetylhomoserine (thiol)-lyase, EC 4.2.99.10
   O-Acetyl-L-homoserine + Methanethiol → H+ + L-Methionine + Acetate  (cytoplasm)
   Genes: PAS_chr4_0330

13. aldehyde dehydrogenase (indole-3-acetaldehyde, NADP), mitochondrial, EC 1.2.1.5
   H2O + NADP + Indole-3-acetaldehyde → 2 H+ + NADPH + Indole-3-acetate  (mitochondrion)
   Genes: PAS_chr2-1_0506 or PAS_chr3_0987 or PAS_chr4_0043 or PAS_chr4_0470

14. Isocitrate dehydrogenase (NADP+), EC 1.1.1.42
   NADP + Isocitrate → CO2 + NADPH + 2-Oxoglutarate  (mitochondrion)
   Genes: PAS_chr1-1_0233

15. oxoglutarate dehydrogenase (lipoamide), EC 1.2.4.2
   H+ + 2-Oxoglutarate + Lipoamide ⇌ CO2 + S-Succinyldihydrolipoamide  (mitochondrion)
   Genes: PAS_chr2-1_0089 or PAS_chr2-2_0048 or PAS_chr1-3_0094

16. L-threonine reversible transport via proton symport
   H+ [extracellular] + L-Threonine [extracellular] ⇌ H+ [cytoplasm] + L-Threonine [cytoplasm]
   Genes: PAS_chr1-4_0479 or PAS_chr1-1_0203 or PAS_chr1-1_0030

17. L-threonine deaminase, EC 4.3.1.19
   L-Threonine → Ammonium + 2-Oxobutanoate  (cytoplasm)
   Genes: PAS_chr1-4_0243 or PAS_chr2-2_0408

18. D-xylose reversible transport
   D-Xylose [extracellular] ⇌ D-Xylose [cytoplasm]

19. Xylitol transport via passive diffusion
   Xylitol [extracellular] ⇌ Xylitol [cytoplasm]

20. oxidized thioredoxin peroxisomal transport via diffusion
   Oxidized thioredoxin [cytoplasm] ⇌ Oxidized thioredoxin [peroxisome]

21. 3-oxoacyl-[acyl-carrier-protein] reductase (n-C6:0), EC 1.1.1.100
   NADP + (R)-3-Hydroxyhexanoyl-[acp] ⇌ H+ + NADPH + 3-Oxohexanoyl-[acp]  (mitochondrion)
   Genes: PAS_chr2-1_0520 or PAS_chr2-1_0856

22. 3-oxoacyl-[acyl-carrier-protein] reductase (n-C8:0), EC 1.1.1.100
   NADP + (3R)-3-Hydroxyoctanoyl-[acyl-carrier protein] ⇌ H+ + NADPH + 3-Oxooctanoyl-[acp]  (mitochondrion)
   Genes: PAS_chr2-1_0520 or PAS_chr2-1_0856

23. acetyl-CoA hydrolase, EC 3.1.2.1
   H2O + Acetyl-CoA → H+ + CoA + Acetate  (cytoplasm)
   Genes: PAS_chr3_0253

24. acetylornithine deacetylase, EC 3.5.1.14
   H2O + N-Acetylornithine → Acetate + Ornithine  (cytoplasm)
   Genes: PAS_chr1-1_0129 Closed in the default model.

25. 3-hydroxyacyl-CoA dehydrogenase (3-oxooctanoyl-CoA), EC 1.1.1.35
   NAD+ + (S)-Hydroxyoctanoyl-CoA → H+ + NADH + 3-Oxooctanoyl-CoA  (peroxisome)
   Genes: PAS_chr4_0368 or PAS_chr4_0988

26. 3-hydroxyacyl-CoA dehydrogenase (2-Methylacetoacetyl-CoA), mitochondrial, EC 1.1.1.35
   NAD+ + (2S,3S)-3-Hydroxy-2-methylbutanoyl-CoA ⇌ H+ + NADH + 2-Methylacetoacetyl-CoA  (mitochondrion)

27. beta-ketoacyl-ACP synthase, EC 2.3.1.179
   H+ + Acetyl-ACP + Malonyl-[acyl-carrier protein] → CO2 + acyl carrier protein + Acetoacetyl-[acp]  (mitochondrion)
   Genes: PAS_chr4_0511

28. 5-methylthioribose kinase, EC 2.7.1.100
   ATP + 5-Methylthio-D-ribose ⇌ H+ + ADP + 5-Methylthio-5-deoxy-D-ribose 1-phosphate  (cytoplasm)

29. Propionate transport, diffusion
   Propionate [cytoplasm] ⇌ Propionate [mitochondrion]

30. Diphosphate transporter, peroxisome
   Diphosphate [peroxisome] ⇌ Diphosphate [cytoplasm]

31. ATP:NADH 2'-phosphotransferase, EC 2.7.1.86
   ATP + NADH → H+ + ADP + NADPH  (mitochondrion)
   Genes: PAS_chr1-4_0124

32. Docosanoyl-CoA[x]:oxygen 2-oxidoreductase, EC 1.3.3.6
   Oxygen + Tetracosanoyl-CoA → H2O2 + trans-Tetracosa-2-enoyl-CoA  (peroxisome)
   Genes: PAS_chr1-4_0538

33. hypotaurine:NAD+ oxidoreductase, EC 1.8.1.3
   H2O + NAD+ + Hypotaurine → H+ + NADH + Taurine  (cytoplasm)

34. 2-Acetolactate pyruvate-lyase (carboxylating), EC 2.2.1.6
   Pyruvate + 2-(alpha-Hydroxyethyl)thiamine diphosphate → Thiamine diphosphate + (S)-2-Acetolactate  (mitochondrion)
   Genes: PAS_chr2-1_0864 or PAS_chr4_0228

35. Asp-tRNA(Asn):L-glutamine amido-ligase (ADP-forming), EC 6.3.5.6
   H2O + ATP + L-Glutamine + L-Aspartyl-tRNA(Asn) → Phosphate + ADP + L-Glutamate + L-Asparaginyl-tRNA(Asn)  (mitochondrion)
   Genes: PAS_chr4_0705

36. 1,2-dihydroxy-5-(methylthio)pent-1-en-3-one:oxygen oxidoreductase, EC 1.13.11.54
   Oxygen + 1,2-Dihydroxy-5-(methylthio)pent-1-en-3-one → H+ + Formate + 2-keto-4-methylthiobutyrate  (cytoplasm)
   Genes: PAS_chr2-1_0422

37. coproporphyrinogen III mitochondrial permease
   Coproporphyrinogen III [cytoplasm] ⇌ Coproporphyrinogen III [mitochondrion]

38. acetylcarnitine/carnitine mitochondrial shuttle
   Carnitine [cytoplasm] + O-Octanoylcarnitine [peroxisome] ⇌ Carnitine [peroxisome] + O-Octanoylcarnitine [cytoplasm]

39. carnitine O-acetyltransferase, reverse direction, peroxisomal, EC 2.3.1.7
   Acetyl-CoA + Carnitine ⇌ CoA + O-Acetylcarnitine  (peroxisome)
   Genes: PAS_chr3_0069

40. peroxisomal transport of (9Z,12Z,15Z)-Octadecatrienoyl-CoA
   H2O [cytoplasm] + ATP [cytoplasm] + (9Z,12Z,15Z)-Octadecatrienoyl-CoA [cytoplasm] → H+ [cytoplasm] + Phosphate [cytoplasm] + ADP [cytoplasm] + (9Z,12Z,15Z)-Octadecatrienoyl-CoA [peroxisome]
   Genes: PAS_chr3_0822 or PAS_chr2-2_0272

41. Ceramide-2 synthase (26C), EC 2.3.1.24
   Hexacosanoyl-CoA + Phytosphingosine → H+ + CoA + Phytoceramide(C18:C26)  (cytoplasm)
   Genes: PAS_chr1-1_0358 or PAS_chr2-2_0193

42. adenylate cyclase, EC 4.6.1.1
   ATP → Diphosphate + cAMP  (cytoplasm)
   Genes: PAS_chr1-4_0566 or PAS_chr4_0356

43. 1-Acyl-glycerol-3-phosphate acyltransferase, yeast-specific, EC 2.3.1.51
   Average acyl-CoA + 1-Acyl-sn-glycerol 3-phosphate → CoA + Phosphatidate, yeast-specific  (cytoplasm)
   Genes: PAS_chr1-3_0156 or PAS_chr3_0271

44. adenosylhomocysteinase, EC 3.3.1.1
   H2O + S-Adenosyl-L-homocysteine → Adenosine + L-Homocysteine  (cytoplasm)
   Genes: PAS_chr3_0890

45. ATP maintenance requirement, EC 3.6.1.15, 3.6.1.3, 3.6.1.5
   H2O + ATP → H+ + Phosphate + ADP  (cytoplasm)

46. ATP phosphoribosyltransferase, EC 2.4.2.17
   ATP + 5-Phospho-alpha-D-ribose 1-diphosphate → Diphosphate + 1-(5-Phosphoribosyl)-ATP  (cytoplasm)
   Genes: PAS_chr1-4_0234

47. cytidine deaminase, EC 3.5.4.5
   H2O + H+ + Cytidine → Ammonium + Uridine  (cytoplasm)
   Genes: PAS_chr3_0726

48. cytidine kinase (GTP), EC 2.7.1.48
   GTP + Cytidine → H+ + GDP + CMP  (cytoplasm)
   Genes: PAS_chr2-1_0770

49. ethanol reversible transport
   Ethanol [extracellular] ⇌ Ethanol [cytoplasm]

50. H2O transport via diffusion
   H2O [extracellular] ⇌ H2O [cytoplasm]
   Genes: PAS_chr3_0763

51. histidyl-tRNA synthetase, mitochondrial, EC 6.1.1.21
   ATP + L-Histidine + tRNA(His) → Diphosphate + AMP + L-Histidyl-tRNA(His)  (mitochondrion)
   Genes: PAS_chr1-3_0244

52. hypoxanthine phosphoribosyltransferase (Hypoxanthine), EC 2.4.2.8
   5-Phospho-alpha-D-ribose 1-diphosphate + Hypoxanthine → Diphosphate + IMP  (cytoplasm)
   Genes: PAS_chr2-1_0681 or PAS_chr3_0887

53. NAPRTase, mitochondrial, EC 2.4.2.11
   H+ + Nicotinate + 5-Phospho-alpha-D-ribose 1-diphosphate → Diphosphate + Nicotinate D-ribonucleotide  (mitochondrion)
   Genes: PAS_chr2-1_0221

54. ornithine mitochondrial transport via proton antiport
   H+ [cytoplasm] + Ornithine [mitochondrion] → H+ [mitochondrion] + Ornithine [cytoplasm]
   Genes: PAS_chr2-1_0530 or PAS_chr3_0100

55. L-1-pyrroline-3-hydroxy-5-carboxylate dehydrogenase, EC 1.5.1.12
   2 H2O + NAD+ + L-1-Pyrroline-3-hydroxy-5-carboxylate → H+ + NADH + L-erythro-4-Hydroxyglutamate  (mitochondrion)
   Genes: PAS_chr2-2_0496

56. 1-phosphatidylinositol-4,5-bisphosphate 5-phosphatase, yeast-specific, EC 3.1.3.36
   H2O + 1-Phosphatidyl-D-myo-inositol 4,5-bisphosphate, yeast-specific → Phosphate + 1-Phosphatidyl-1D-myo-inositol 4-phosphate  (cytoplasm)
   Genes: PAS_chr1-3_0235 or PAS_chr2-1_0424 or PAS_chr2-1_0178

57. inorganic diphosphatase, EC 3.6.1.1
   H2O + Diphosphate → H+ + 2 Phosphate  (mitochondrion)
   Genes: PAS_chr1-3_0070

58. tetrahydrofolate aminomethyltransferase, mitochondrial, EC 2.1.2.10
   H2O + 5,10-Methenyltetrahydrofolate → H+ + 5-Formyltetrahydrofolate  (mitochondrion)
   Genes: PAS_FragB_0053 or PAS_chr2-2_0492 or PAS_FragB_0009 or (PAS_chr1-4_0593 and PAS_chr2-2_0294)

59. Valyl-tRNA synthetase, EC 6.1.1.9
   ATP + L-Valine + tRNA(Val) → Diphosphate + AMP + L-Valyl-tRNA(Val)  (cytoplasm)
   Genes: PAS_chr3_0754

60. riboflavin synthase, EC 2.5.1.-
   4-(1-D-Ribitylamino)-5-aminouracil + 3,4-dihydroxy-2-butanone 4-phosphate → 2 H2O + Phosphate + 6,7-Dimethyl-8-(1-D-ribityl)lumazine  (cytoplasm)
   Genes: PAS_chr4_0081 or PAS_chr3_1037

61. riboflavin synthase, EC 2.5.1.9
   2 6,7-Dimethyl-8-(1-D-ribityl)lumazine → 4-(1-D-Ribitylamino)-5-aminouracil + Riboflavin  (cytoplasm)
   Genes: PAS_chr4_0081

Genes: PAS_chr4_0147, PAS_chr1-1_0200, PAS_chr1-4_0608, PAS_chr2-1_0684, PAS_chr4_0974, PAS_chr2-1_0257, PAS_chr4_0330, PAS_chr2-1_0089, PAS_chr2-2_0048, PAS_chr1-3_0094, PAS_chr2-1_0506, PAS_chr3_0987, PAS_chr4_0043, PAS_chr4_0470, PAS_chr1-1_0233, PAS_chr1-4_0479, PAS_chr1-1_0203, PAS_chr1-1_0030, PAS_chr2-1_0520, PAS_chr2-1_0856, PAS_chr3_0253, PAS_chr1-1_0129, PAS_chr4_0368, PAS_chr4_0988, PAS_chr4_0511, PAS_chr1-4_0124, PAS_chr1-4_0538, PAS_chr2-1_0864, PAS_chr4_0228, PAS_chr4_0705, PAS_chr2-1_0422, PAS_chr3_0822, PAS_chr2-2_0272, PAS_chr1-1_0358, PAS_chr2-2_0193, PAS_chr1-4_0566, PAS_chr4_0356, PAS_chr1-3_0156, PAS_chr3_0271, PAS_chr3_0890, PAS_chr1-4_0234, PAS_chr3_0069, PAS_chr3_0726, PAS_chr2-1_0770, PAS_chr3_0763, PAS_chr1-3_0244, PAS_chr2-1_0681, PAS_chr3_0887, PAS_chr2-1_0221, PAS_chr2-1_0530, PAS_chr3_0100, PAS_chr2-2_0496, PAS_chr1-3_0235, PAS_chr2-1_0424, PAS_chr2-1_0178, PAS_chr1-3_0070, PAS_chr4_0081, PAS_chr3_1037, PAS_FragB_0053, PAS_chr2-2_0492, PAS_FragB_0009, PAS_chr1-4_0593, PAS_chr2-2_0294, PAS_chr1-4_0009, PAS_chr4_0196, PAS_chr1-4_0243, PAS_chr2-2_0408, PAS_chr3_0754

Subsystem: Tyrosine, Tryptophan, and Phenylalanine Metabolism